AGORA2 Enterococcus faecalis A 3 1: Pentose phosphate pathway
Organism: Enterococcus faecalis A 3 1
22 reactions and 19 genes.

reaction | equation | compartment | EC | gene rule | PMID
DRBK: Deoxyribokinase | ATP + 2-deoxy-D-ribose -> 2-deoxy-D-ribose 5-phosphate(2-) + ADP + H+ | cytosol | 2.7.1.15 | WU1_RS16700 | -
DRPAr: 2-Deoxy-D-ribose-5-phosphate acetaldehyde-lyase | 2-deoxy-D-ribose 5-phosphate(2-) <-> Acetaldehyde + Glyceraldehyde 3-phosphate | cytosol | 4.1.2.4 | WU1_RS04285 | -
TKT1: Transketolase | alpha-D-Ribose 5-phosphate + D-xylulose 5-phosphate(2-) <-> Glyceraldehyde 3-phosphate + Sedoheptulose 7-phosphate | cytosol | 2.2.1.1 | 1169246.3.1504_42.peg | -
TKT2: Transketolase | D-Erythrose 4-phosphate + D-xylulose 5-phosphate(2-) <-> D-Fructose 6-phosphate + Glyceraldehyde 3-phosphate | cytosol | 2.2.1.1 | 1169246.3.1504_42.peg | -
PFK_3: ATPSedoheptulose 7-phosphate 1-phosphotransferase | ATP + Sedoheptulose 7-phosphate -> ADP + H+ + Sedoheptulose 1,7-bisphosphate | cytosol | 2.7.1.11 | WU1_RS08290 | -
FBA3: Sedoheptulose 1,7-bisphosphate D-glyceraldehyde-3-phosphate-lyase | Sedoheptulose 1,7-bisphosphate <-> Dihydroxyacetone phosphate + D-Erythrose 4-phosphate | cytosol | 4.1.2.13 | WU1_RS09375 | -
r0570: 2-Deoxy-D-Ribose 1-Phosphate 1, 5-Phosphomutase Ec:5.4.2.7 | 2-Deoxy-D-ribose 1-phosphate <-> 2-deoxy-D-ribose 5-phosphate(2-) | cytosol | 5.4.2.7 | WU1_RS04325 | -
G6PDH2: glucose 6-phosphate dehydrogenase | D-Glucose 6-phosphate + NADP+ -> 6-phospho-D-glucono-1,5-lactone + H+ + NADPH | cytosol | - | WU1_RS08090 | -
PGL: 6-Phosphogluconolactonase | 6-phospho-D-glucono-1,5-lactone + H2O -> 6-Phospho-D-gluconate + H+ | cytosol | 3.1.1.31 | 1169246.3.1772_32.peg | -
EDD: 6-phosphogluconate dehydratase | 6-Phospho-D-gluconate -> 2-Dehydro-3-deoxy-D-gluconate 6-phosphate + H2O | cytosol | 4.2.1.12 | - | -
EDA: 2-dehydro-3-deoxy-phosphogluconate aldolase | 2-Dehydro-3-deoxy-D-gluconate 6-phosphate -> Glyceraldehyde 3-phosphate + Pyruvate | cytosol | 4.1.2.14 | - | -
GND: Phosphogluconate Dehydrogenase | 6-Phospho-D-gluconate + NADP+ -> CO2 + NADPH + D-ribulose 5-phosphate(2-) | cytosol | 1.1.1.351, 1.1.1.44 | 1169246.3.2821_18.peg or 1169246.3.965_18.peg | -
RPE: Ribulose 5-Phosphate 3-Epimerase | D-ribulose 5-phosphate(2-) <-> D-xylulose 5-phosphate(2-) | cytosol | 5.1.3.1 | WU1_RS17745 or WU1_RS10795 | -
RPI: Ribose-5-Phosphate Isomerase | alpha-D-Ribose 5-phosphate <-> D-ribulose 5-phosphate(2-) | cytosol | 5.3.1.6 | 1169246.3.172_39.peg | -
GLCDe: Glucose dehydrogenase (ubiquinone-8 as acceptor) | D-glucose [extracellular space] + H2O [extracellular space] + Ubiquinone-8 [cytosol] -> D-gluconate [extracellular space] + H+ [extracellular space] + Ubiquinol-8 [cytosol] | several | - | - | -
GLCND: Gluconate dehydratase | D-gluconate -> 2-Dehydro-3-deoxy-D-gluconate + H2O | cytosol | 4.2.1.39 | WU1_RS05890 | -
GNK: gluconokinase | ATP + D-gluconate -> 6-Phospho-D-gluconate + ADP + H+ | cytosol | 2.7.1.12 | WU1_RS18230 | -
GNOX: beta-D-Glucose:NAD+ 1-oxoreductase | beta D-glucose + NAD+ <-> Gluconolactone + H+ + NADH | cytosol | 1.1.1.47 | 1169246.3.2051_16.peg or 1169246.3.87_16.peg | -
GNOXy: beta-D-Glucose:NADP+ 1-oxoreductase | beta D-glucose + NADP+ <-> Gluconolactone + H+ + NADPH | cytosol | 1.1.1.47 | 1169246.3.2051_16.peg or 1169246.3.87_16.peg | -
PPM: Phosphopentomutase | alpha-D-Ribose 1-phosphate <-> alpha-D-Ribose 5-phosphate | cytosol | 5.4.2.-, 5.4.2.2, 5.4.2.7 | WU1_RS04325 | -
PRPPS: Phosphoribosylpyrophosphate Synthetase | ATP + alpha-D-Ribose 5-phosphate <-> AMP + H+ + 5-Phospho-alpha-D-ribose 1-diphosphate | cytosol | 2.7.6.1 | WU1_RS17945 or WU1_RS13220 | -
RBK: Ribokinase | ATP + D-ribose -> ADP + H+ + alpha-D-Ribose 5-phosphate | cytosol | 2.7.1.15 | WU1_RS16700 | -